Peptidoglycan biosynthesis in Desulforamulus reducens
Subsystem of 59610.0 (lanl/friendlyNets), a genome-scale metabolic model of Desulforamulus reducens. It holds 8 reactions and 8 genes.
The model file names no subsystems; reactions are grouped by the subsystem or pathway that their identifiers have in BiGG, VMH, KEGG or MetaCyc, so a group may be only a fragment of its pathway.

reaction | equation | compartment | EC | gene rule | PMID
rxn02009_c0: UDP-N-acetylmuramoyl-L-alanyl-D-glutamate:L-lysine gamma-ligase (ADP-forming) | UDP-N-acetylmuramoyl-L-alanyl-D-glutamate + ATP + L-Lysine => UDP-N-acetylmuramoyl-L-alanyl-D-glutamyl-L-lysine + ADP + Phosphate + H+ | cytosol | 6.3.2.7 | ABO49209.1 | -
rxn03141_c0: UDP-N-acetylmuramoyl-L-alanyl-D-glutamyl-L-lysine:alanyl-D-alanine | Ala-Ala + UDP-N-acetylmuramoyl-L-alanyl-gamma-D-glutamyl-L-lysine + ATP => ADP + Phosphate + H+ + UDPMurAc(oyl-L-Ala-D-gamma-Glu-L-Lys-D-Ala-D-Ala) | cytosol | 6.3.2.10 | ABO49210.1 | -
rxn03903_c0: UDPMurAc(oyl-L-Ala-D-gamma-Glu-L-Lys-D-Ala-D-Ala):undecaprenyl-phosphate phospho-N-acetylmuramoyl-pentapeptide-transferase | Undecaprenylphosphate + UDPMurAc(oyl-L-Ala-D-gamma-Glu-L-Lys-D-Ala-D-Ala) <=> MurAc(oyl-L-Ala-D-gamma-Glu-L-Lys-D-Ala-D-Ala)-diphospho- undecaprenol + UMP | cytosol | 2.7.8.13 | ABO49211.1 | -
rxn03904_c0: UDP-N-acetylmuramoyl-L-alanyl-gamma-D-glutamyl-meso-2,6-diaminopimeloyl-D-alanyl-D-alanine:undecaprenyl-phosphate phospho-N-acetylmuramoyl-pentapeptide-transferase | UDP-N-acetylmuramoyl-L-alanyl-D-glutamyl-6-carboxy-L-lysyl-D-alanyl- D-alanine + Undecaprenylphosphate <=> UMP + Undecaprenyl-diphospho-N-acetylmuramoyl-L-alanyl-D-glutamyl-meso-2-6-diaminopimeloyl-D-alanyl-D-alanine | cytosol | 2.7.8.13 | ABO49211.1 | -
rxn03408_c0: UDP-N-acetyl-D-glucosamine:undecaprenyl-diphospho-N-acetylmuramoyl-L-alanyl-gamma-D-glutamyl-meso-2,6-diaminopimeloyl-D-alanyl-D-alanine 4-beta-N-acetylglucosaminlytransferase | UDP-N-acetylglucosamine + Undecaprenyl-diphospho-N-acetylmuramoyl-L-alanyl-D-glutamyl-meso-2-6-diaminopimeloyl-D-alanyl-D-alanine <=> UDP + Undecaprenyl-diphospho-N-acetylmuramoyl--N-acetylglucosamine-L-ala-D-glu-meso-2-6-diaminopimeloyl-D-ala-D-ala | cytosol | 2.4.1.227 | ABO49214.1 | -
rxn03933_c0: UDP-N-acetyl-D-glucosamine:N-acetyl-alpha-D-muramyl(oyl-L-Ala-gamma-D-Glu-L-Lys-D-Ala-D-Ala)-diphosphoundecaprenol 4-beta-N-acetylglucosaminlytransferase | UDP-N-acetylglucosamine + MurAc(oyl-L-Ala-D-gamma-Glu-L-Lys-D-Ala-D-Ala)-diphospho- undecaprenol <=> UDP + Undecaprenyl-diphospho-N-acetylmuramoyl-(N-acetylglucosamine)-L-alanyl-gamma-D-glutamyl-L-lysyl-D-alanyl-D-alanine | cytosol | 2.4.1.227 | ABO49214.1 | -
rxn03407_c0: Undecaprenyl-diphospho-N-acetylmuramoyl-(N-acetylglucosamine)-L-alanyl-gamma-D-glutamyl-L-lysyl-D-alanyl-D-alanine:ammonia ligase (ADP-forming) | Undecaprenyl-diphospho-N-acetylmuramoyl-(N-acetylglucosamine)-L-alanyl-gamma-D-glutamyl-L-lysyl-D-alanyl-D-alanine + ATP + NH3 => Undecaprenyl-diphospho-N-acetylmuramoyl-(N-acetylglucosamine)-L-alanyl-D-isoglutaminyl-L-lysyl-D-alanyl-D-alanine + ADP + Phosphate + H+ | cytosol | 6.3.5.- | ABO51311.1 or ABO51310.1 or ABO51314.1 | -
rxn03901_c0: Undecaprenyl-diphosphate phosphohydrolase | H2O + Bactoprenyl diphosphate => Phosphate + 2 H+ + Undecaprenylphosphate | cytosol | 3.6.1.27 | ABO48973.1 | -